C_difficile_630 (cumbof/muODE): gamma-resorcylate degradation II
Organism: an organism or community that the file does not name
3 reactions and 1 gene.

- H+ + NADH + Maleylacetate → NAD + 3-Oxoadipate in the cytosol. 3-oxoadipate:NAD+ oxidoreductase (EC 1.3.1.32), encoded by NC_009089_1_594.
- H+ + NADPH + Maleylacetate → NADP + 3-Oxoadipate in the cytosol. 3-oxoadipate:NADP+ oxidoreductase (EC 1.3.1.32), encoded by NC_009089_1_594.
- H+ + NADH + 5-Methylmaleylacetate → NAD + 2-Methyl-3-oxoadipate in the cytosol. maleylacetate reductase (EC 1.3.1.32), encoded by NC_009089_1_594.